Cardiolipin Biosynthesis CL(16:0/16:1(9Z)/18:4(6Z,9Z,12Z,15Z)/22:5(4Z,7Z,10Z,13Z,16Z)) (SMP0301718)

Organism: Mus musculus
Category: Metabolite Pathway / Metabolic

Reactions among these elements
1. Dihydroxyacetone phosphate + NADH => Glycerol 3-phosphate + NAD; enzyme: Glycerol-3-phosphate dehydrogenase [NAD(+)], cytoplasmic (Gpd1)

Proteins
Glycerol-3-phosphate dehydrogenase [NAD(+)], cytoplasmic (Gpd1, P13707); Glycerol-3-phosphate dehydrogenase [NAD(+)], cytoplasmic (Gpd1, Q5DTS5); 1-Acyl-sn-glycerol-3-phosphate acyltransferase epsilon (Agpat5, Q9D1E8); 1-acyl-sn-glycerol-3-phosphate acyltransferase epsilon (Agpat5, Q8CGN6); Phosphatidate cytidylyltransferase 2 (Cds2, Q99L43); Phosphatidate cytidylyltransferase 2 (Cds2, Q6NSU1); CDP-diacylglycerol--glycerol-3-phosphate 3-phosphatidyltransferase, mitochondrial (Pgs1, Q8BHF7); CDP-diacylglycerol--glycerol-3-phosphate 3-phosphatidyltransferase, mitochondrial (Pgs1, Q8R4R7); Phosphatidylglycerophosphatase and protein-tyrosine phosphatase 1 (Ptpmt1, Q66GT5); Phosphatidylglycerophosphatase and protein-tyrosine phosphatase 1 (Ptpmt1, Q9D622); Glycerol-3-phosphate acyltransferase; Cardiolipin synthase

Genes in the diagram
Gpam, Crls1

Metabolites
CDP-DG(14:0/14:0); CDP-DG(16:0/14:0); Coenzyme A; Cytidine monophosphate; Cytidine triphosphate; Dihydroxyacetone phosphate; Glycerol 3-phosphate; Hydrogen Ion; LysoPA(16:0/0:0); NAD; NADH; Oleoyl-CoA; PA(16:0/14:0); PG(16:0/16:0); PGP(16:0/14:0); Phosphate; Pyrophosphate; Tetradecanoyl-CoA ; Water

Summary
Cardiolipin (CL) is an important component of the inner mitochondrial membrane where it constitutes about 20% of the total lipid composition. It is essential for the optimal function of numerous enzymes that are involved in mitochondrial energy metabolism (Wikipedia). Cardiolipin biosynthesis occurs mainly in the mitochondria, but there also exists an alternative synthesis route for CDP-diacylglycerol that takes place in the endoplasmic reticulum. This second route may supplement this pathway. All membrane-localized enzymes are coloured dark green in the image. First, dihydroxyacetone phosphate (or glycerone phosphate) from glycolysis is used by the cytosolic enzyme glycerol-3-phosphate dehydrogenase [NAD(+)] to synthesize sn-glycerol 3-phosphate. Second, the mitochondrial outer membrane enzyme glycerol-3-phosphate acyltransferase esterifies an acyl-group to the sn-1 position of sn-glycerol 3-phosphate to form 1-acyl-sn-glycerol 3-phosphate (lysophosphatidic acid or LPA). Third, the enzyme 1-acyl-sn-glycerol-3-phosphate acyltransferase converts LPA into phosphatidic acid (PA or 1,2-diacyl-sn-glycerol 3-phosphate) by esterifying an acyl-group to the sn-2 position of the glycerol backbone. PA is then transferred to the inner mitochondrial membrane to continue cardiolipin synthesis. Fourth, magnesium-dependent phosphatidate cytidylyltransferase catalyzes the conversion of PA into CDP-diacylglycerol. Fifth, CDP-diacylglycerol--glycerol-3-phosphate 3-phosphatidyltransferase synthesizes phosphatidylglycerophosphate (PGP). Sixth, phosphatidylglycerophosphatase and protein-tyrosine phosphatase dephosphorylates PGP to form phosphatidylglycerol (PG). Last, cardiolipin synthase catalyzes the synthesis of cardiolipin by transferring a phosphatidyl group from a second CDP-diacylglycerol to PG. It requires a divalent metal cation cofactor.

References
PMID 3027100, PMID 3755721, PMID 3015943, PMID 1721057, PMID 16682971, PMID 16141072